AGORA2 Staphylococcus aureus subsp aureus Mu50 omega: genome-scale metabolic model of Staphylococcus aureus subsp aureus Mu50 omega (version 2.01)
AGORA2 reconstructs the metabolism of human-associated microbes: drafts from KBase/ModelSEED refined with the DEMETER pipeline (Heinken et al. 2023, PMID 36658342).

The model has 1379 reactions, 1152 metabolites and 820 genes. Metabolites by compartment: cytosol 998, extracellular space 154.

Subsystems (reactions, genes):
- Transport, extracellular: 177, 143
- Exchange/demand reaction: 171, 112
- Glycerophospholipid metabolism: 160, 22
- Fatty acid synthesis: 124, 11
- Cell wall biosynthesis: 74, 32
- Nucleotide interconversion: 67, 30
- Valine, leucine, and isoleucine metabolism: 33, 26
- Glycolysis/gluconeogenesis: 33, 32
- Ubiquinone and other terpenoid-quinone biosynthesis: 24, 12
- Arginine and proline metabolism: 24, 26
- Folate metabolism: 24, 18
- Pyrimidine synthesis: 23, 14
- Pyruvate metabolism: 22, 26
- Glycine, serine, alanine, and threonine metabolism: 22, 23
- Citric acid cycle: 21, 21
- Pentose phosphate pathway: 20, 19
- Methionine and cysteine metabolism: 19, 20
- Peptide metabolism: 18, 3
- Histidine metabolism: 17, 16
- Vitamin B2 metabolism: 14, 13
- Aminosugar metabolism: 13, 16
- Reactions with no subsystem: 13, 19
- Thiamine metabolism: 12, 9
- Vitamin B12 metabolism: 11, 3
- CoA synthesis: 11, 10
- Purine synthesis: 11, 11
- Phenylalanine metabolism: 11, 11
- Purine catabolism: 10, 9
- Heme synthesis: 10, 10
- Pyrimidine catabolism: 10, 4
- NAD metabolism: 10, 8
- Galactose metabolism: 9, 6
- Tryptophan metabolism: 9, 14
- Fatty acid oxidation: 9, 8
- Lysine metabolism: 8, 8
- Alanine and aspartate metabolism: 8, 8
- Terpenoid backbone biosynthesis: 8, 5
- Glutamate metabolism: 7, 8
- Glyoxylate and dicarboxylate metabolism: 7, 9
- Glutathione metabolism: 6, 4
- Urea cycle: 6, 7
- Cholesterol metabolism: 6, 5
- Fructose and mannose metabolism: 6, 6
- Propanoate metabolism: 5, 7
- Butanoate metabolism: 5, 5
- Squalene and cholesterol synthesis: 5, 6
- Starch and sucrose metabolism: 5, 3
- Unassigned: 5, 4
- Beta-alanine metabolism: 4, 3
- Drug metabolism: 4, 3
- Nucleotide salvage pathway: 4, 4
- Biotin metabolism: 4, 5
- Pentose and glucuronate interconversions: 3, 3
- Tetrahydrobiopterin metabolism: 3, 2
- Naphthalene degradation: 3, 1
- Inositol phosphate metabolism: 3, 1
- Tyrosine metabolism: 3, 4
- ROS detoxification: 3, 8
- Polycyclic aromatic hydrocarbon degradation: 2, 1
- Vitamin B6 metabolism: 2, 3
- Aminobenzoate degradation: 2, 2
- Methane metabolism: 2, 2
- Oxidative phosphorylation: 2, 5
- tRNA Charging: 2, 2
- Nitrogen metabolism: 2, 1
- Sulfur metabolism: 2, 4
- Benzoate degradation: 1, 1
- Miscellaneous: 1, 0
- Selenoamino acid metabolism: 1, 1
- Biosynthesis of siderophore group nonribosomal peptides: 1, 1
- Lipoate metabolism: 1, 2
- Others: 1, 1